# De Novo Triacylglycerol Biosynthesis TG(15:0/20:3(8Z,11Z,14Z)/18:3(9Z,12Z,15Z)) (SMP0159218)

Organism: Bos taurus
Category: Metabolite Pathway / Metabolic
Propagated by homology from SMP0032686

## Description
A triglyceride (TG, triacylglycerol, TAG, or triacylglyceride) is an ester derived from glycerol and three fatty acids. Triglycerides are the main constituents of body fat in humans and other animals, as well as vegetable fat. They are also present in the blood to enable the bidirectional transference of adipose fat and blood glucose from the liver, and are a major component of human skin oils. (Wikipedia) De novo biosynthesis of triglycerides is also known as the phosphatidic acid pathway, and it is mainly associated with the liver and adipose tissue. All membrane-localized enzymes are coloured dark green in the image. First, dihydroxyacetone phosphate (or glycerone phosphate) from glycolysis is used by the cytosolic enzyme glycerol-3-phosphate dehydrogenase [NAD(+)] to synthesize sn-glycerol 3-phosphate. Second, the mitochondrial outer membrane enzyme glycerol-3-phosphate acyltransferase esterifies an acyl-group to the sn-1 position of sn-glycerol 3-phosphate to form 1-acyl-sn-glycerol 3-phosphate (lysophosphatidic acid or LPA). The next three steps are localized to the endoplasmic reticulum membrane. The enzyme 1-acyl-sn-glycerol-3-phosphate acyltransferase converts LPA into phosphatidic acid (1,2-diacyl-sn-glycerol 3-phosphate) by esterifying an acyl-group to the sn-2 position of the glycerol backbone. Next, magnesium-dependent phosphatidate phosphatase catalyzes the conversion of phosphatidic acid into diacylglycerol. Last, the enzyme diacylglycerol O-acyltransferase synthesizes triacylglycerol from diacylglycerol and a fatty acyl-CoA.

## Reactions among these elements
1. Dihydroxyacetone phosphate + NADH => Glycerol 3-phosphate + NAD; catalysed by Glycerol-3-phosphate dehydrogenase [NAD(+)], cytoplasmic (GPD1)
2. Pentadecanoyl-CoA + Glycerol 3-phosphate => Coenzyme A + LysoPA(15:0/0:0); catalysed by Glycerol-3-phosphate acyltransferase (GNPAT), glycerol-3-phosphate acyltransferase
3. LysoPA(15:0/0:0) + Dihomo-γ-Linolenoyl-CoA => Coenzyme A + PA(15:0/20:3(8Z,11Z,14Z)); catalysed by 1-Acyl-sn-glycerol-3-phosphate acyltransferase (AGPAT1)
4. PA(15:0/20:3(8Z,11Z,14Z)) + Water => DG(15:0/20:3(8Z,11Z,14Z)/0:0) + Phosphate; catalysed by Phosphatidate phosphatase
5. DG(15:0/20:3(8Z,11Z,14Z)/0:0) + α-Linolenoyl-CoA => TG(15:0/20:3(8Z,11Z,14Z)/18:3(9Z,12Z,15Z)) + Coenzyme A; catalysed by Diacylglycerol O-acyltransferase

## Proteins
Glycerol-3-phosphate dehydrogenase [NAD(+)], cytoplasmic (GPD1, Q5EA88)

## Metabolites
Coenzyme A; DG(15:0/20:3(8Z,11Z,14Z)/0:0); Dihomo-γ-Linolenoyl-CoA; Dihydroxyacetone phosphate; Glycerol 3-phosphate; Hydrogen Ion; LysoPA(15:0/0:0); NAD; NADH; PA(15:0/20:3(8Z,11Z,14Z)); Pentadecanoyl-CoA; Phosphate; TG(15:0/20:3(8Z,11Z,14Z)/18:3(9Z,12Z,15Z)); Water; α-Linolenoyl-CoA

## References
PMID 16305752, PMID 16276094, PMID 11860120, PMID 19393038, PMID 11827942, PMID 12077321